iLB1025_tmp (combogenomics/SyntheticMicrobialLoop): Exchange and demand reactions
Organism: an organism or community that the file does not name
36 reactions.

Boundary reactions, extracellular space, enters the system: Photon; CO2; Nitrate; Phosphate; Sulfate.
Boundary reactions, extracellular space, closed by default: Bicarbonate; Nitrite; NH4+.
Boundary reactions, extracellular space, both ways: Biotin; Fe2+; H+; H2O; Oxygen; Sodium cation; Magnesium cation; Chloride; Thiamine.
Boundary reactions, extracellular space, leaves the system: Sulfite; Glycolate; Selenite; D-Glucose; Hydrogen; Folate; Carbon monoxide; Cyanide ion; Cyanate; Thiocyanate; D-Lactate; Ethanol; Urea.
Boundary reactions, cytoplasm, leaves the system: D-myo-inositol 1,2,3,4,5,6-pentakiphosphate; Thiamin triphosphate; 5-Methyltetrahydropteroyltri-L-glutamate; Nitrate; Formate.
Boundary reactions, cytoplasm, both ways: Protein-linked asparagine residue (N-glycosylation site).